Salmonella_SEED_model (hariszaf/Salmonella-infantis-GEM): Streptomycin biosynthesis
Organism: an organism or community that the file does not name
4 reactions and 5 genes.
The model file names no subsystems; reactions are grouped by the subsystem or pathway that their identifiers have in BiGG, VMH, KEGG or MetaCyc, so a group may be only a fragment of its pathway.

1. dTTP:alpha-D-glucose-1-phosphate thymidylyltransferase, EC 2.7.7.24
   Glucose-1-phosphate + TTP <=> PPi + dTDPglucose  (cytosol_0)
   Genes: fig|6666666.963724.peg.3319

2. dTDPglucose 4,6-hydro-lyase, EC 4.2.1.46
   dTDPglucose => H2O + dTDP-4-oxo-6-deoxy-D-glucose  (cytosol_0)
   Genes: fig|6666666.963724.peg.3320

3. 1D myo Inositol 3 phosphate phosphohydrolase, EC 3.1.3.25
   H2O + Inositol 3-phosphate => Phosphate + L-Inositol  (cytosol_0)
   Genes: fig|6666666.963724.peg.823

4. ATP:D-glucose 6-phosphotransferase, EC 2.7.1.1, 2.7.1.2
   ATP + D-Glucose <=> ADP + H+ + D-glucose-6-phosphate  (cytosol_0)
   Genes: fig|6666666.963724.peg.2842 or fig|6666666.963724.peg.2843

Genes: fig|6666666.963724.peg.3320, fig|6666666.963724.peg.3319, fig|6666666.963724.peg.823, fig|6666666.963724.peg.2842, fig|6666666.963724.peg.2843